A KEGG organism pathway
Organism: Pusillimonas sp. T7-7 (Prokaryotes > Bacteria > Betaproteobacteria > Pusillimonas)
Genes are placed on KEGG's reference pathway by orthology. The organism may not use every step.
Only part of this genome's gene assignments is listed here.

## Reaction sequence 1
Step 1: L-Aspartate => 4-Phospho-L-aspartate. ATP + L-Aspartate <=> ADP + 4-Phospho-L-aspartate (R00480, EC 2.7.2.4). Catalysed by aspartate kinase: PT7_0215.
Step 2: 4-Phospho-L-aspartate => L-Aspartate 4-semialdehyde. L-Aspartate 4-semialdehyde + Orthophosphate + NADP+ <=> 4-Phospho-L-aspartate + NADPH + H+ (R02291, EC 1.2.1.11). Catalysed by aspartate-semialdehyde dehydrogenase: PT7_1288.
Step 3: L-Aspartate 4-semialdehyde => (2S,4S)-4-Hydroxy-2,3,4,5-tetrahydrodipicolinate. L-Aspartate 4-semialdehyde + Pyruvate <=> (2S,4S)-4-Hydroxy-2,3,4,5-tetrahydrodipicolinate + H2O (R10147, EC 4.3.3.7). Catalysed by 4-hydroxy-tetrahydrodipicolinate synthase: PT7_1618.
Step 4: (2S,4S)-4-Hydroxy-2,3,4,5-tetrahydrodipicolinate => 2,3,4,5-Tetrahydrodipicolinate. 2,3,4,5-Tetrahydrodipicolinate + NAD+ + H2O <=> (2S,4S)-4-Hydroxy-2,3,4,5-tetrahydrodipicolinate + NADH + H+ (R04198, EC 1.17.1.8). Catalysed by 4-hydroxy-tetrahydrodipicolinate reductase: PT7_1939. Alternatively: 2,3,4,5-Tetrahydrodipicolinate + NADP+ + H2O <=> (2S,4S)-4-Hydroxy-2,3,4,5-tetrahydrodipicolinate + NADPH + H+ (R04199, EC 1.17.1.8). Catalysed by 4-hydroxy-tetrahydrodipicolinate reductase: PT7_1939.
Step 5: 2,3,4,5-Tetrahydrodipicolinate => N-Succinyl-2-L-amino-6-oxoheptanedioate. Succinyl-CoA + 2,3,4,5-Tetrahydrodipicolinate + H2O <=> CoA + N-Succinyl-2-L-amino-6-oxoheptanedioate (R04365, EC 2.3.1.117). Catalysed by 2,3,4,5-tetrahydropyridine-2,6-dicarboxylate N-succinyltransferase: PT7_0725.
Step 6: N-Succinyl-2-L-amino-6-oxoheptanedioate => N-Succinyl-LL-2,6-diaminoheptanedioate. N-Succinyl-LL-2,6-diaminoheptanedioate + 2-Oxoglutarate <=> N-Succinyl-2-L-amino-6-oxoheptanedioate + L-Glutamate (R04475, EC 2.6.1.17). Catalysed by acetylornithine/N-succinyldiaminopimelate aminotransferase: PT7_2984; N-succinyldiaminopimelate aminotransferase: PT7_0726.
Step 7: N-Succinyl-LL-2,6-diaminoheptanedioate => LL-2,6-Diaminoheptanedioate. N-Succinyl-LL-2,6-diaminoheptanedioate + H2O <=> Succinate + LL-2,6-Diaminoheptanedioate (R02734, EC 3.5.1.18). Catalysed by succinyl-diaminopimelate desuccinylase: PT7_0724.
Step 8: LL-2,6-Diaminoheptanedioate <=> meso-2,6-Diaminoheptanedioate (R02735, EC 5.1.1.7). Catalysed by diaminopimelate epimerase: PT7_3320.
Step 9: meso-2,6-Diaminoheptanedioate => L-Lysine. meso-2,6-Diaminoheptanedioate <=> L-Lysine + CO2 (R00451, EC 4.1.1.20). Catalysed by diaminopimelate decarboxylase: PT7_2854.

## Reaction sequence 2 (genes listed for only part of it)
Step 1: Pyruvate => (S)-2-Acetolactate. (S)-2-Acetolactate + CO2 <=> 2 Pyruvate (R00226, EC 2.2.1.6). Catalysed by acetolactate synthase I/II/III large subunit: PT7_1599, PT7_1613, PT7_1894, PT7_2038, PT7_2540, PT7_2701, PT7_3015, PT7_3601; acetolactate synthase I/III small subunit: PT7_1893.
Step 2: (S)-2-Acetolactate <=> 3-Hydroxy-3-methyl-2-oxobutanoic acid (R05071, EC 1.1.1.86). Catalysed by ketol-acid reductoisomerase: PT7_1892.
Step 3: 3-Hydroxy-3-methyl-2-oxobutanoic acid => (R)-2,3-Dihydroxy-3-methylbutanoate. (R)-2,3-Dihydroxy-3-methylbutanoate + NADP+ <=> 3-Hydroxy-3-methyl-2-oxobutanoic acid + NADPH + H+ (R04440, EC 1.1.1.86). Catalysed by ketol-acid reductoisomerase: PT7_1892.
- Alternative to steps 2-3: (S)-2-Acetolactate => (R)-2,3-Dihydroxy-3-methylbutanoate. (R)-2,3-Dihydroxy-3-methylbutanoate + NADP+ <=> (S)-2-Acetolactate + NADPH + H+ (R04439, EC 1.1.1.86). Catalysed by ketol-acid reductoisomerase: PT7_1892.
Step 4: (R)-2,3-Dihydroxy-3-methylbutanoate => 3-Methyl-2-oxobutanoic acid. Reaction R04441.
Step 5: 3-Methyl-2-oxobutanoic acid <=> L-Valine. L-Valine + 2-Oxoglutarate <=> 3-Methyl-2-oxobutanoic acid + L-Glutamate (R01214, EC 2.6.1.42). Catalysed by branched-chain amino acid aminotransferase: PT7_1992.
Step 6: New starting compound: 2-Oxobutanoate => (S)-2-Aceto-2-hydroxybutanoate. Pyruvate + 2-Oxobutanoate <=> (S)-2-Aceto-2-hydroxybutanoate + CO2 (R08648, EC 2.2.1.6). Catalysed by acetolactate synthase I/II/III large subunit: PT7_1599, PT7_1613, PT7_1894, PT7_2038, PT7_2540, PT7_2701, PT7_3015, PT7_3601; acetolactate synthase I/III small subunit: PT7_1893.
Step 7: (S)-2-Aceto-2-hydroxybutanoate <=> (R)-3-Hydroxy-3-methyl-2-oxopentanoate (R05069, EC 1.1.1.86). Catalysed by ketol-acid reductoisomerase: PT7_1892.
Step 8: (R)-3-Hydroxy-3-methyl-2-oxopentanoate => (R)-2,3-Dihydroxy-3-methylpentanoate. (R)-2,3-Dihydroxy-3-methylpentanoate + NADP+ <=> (R)-3-Hydroxy-3-methyl-2-oxopentanoate + NADPH + H+ (R05068, EC 1.1.1.86). Catalysed by ketol-acid reductoisomerase: PT7_1892.
Step 9: (R)-2,3-Dihydroxy-3-methylpentanoate => (S)-3-Methyl-2-oxopentanoic acid. Reaction R05070.
Step 10: (S)-3-Methyl-2-oxopentanoic acid <=> L-Isoleucine. L-Isoleucine + 2-Oxoglutarate <=> (S)-3-Methyl-2-oxopentanoic acid + L-Glutamate (R02199, EC 2.6.1.42). Catalysed by branched-chain amino acid aminotransferase: PT7_1992.

## Reaction sequence 3
Step 1: Phosphoenolpyruvate + D-Erythrose 4-phosphate => 2-Dehydro-3-deoxy-D-arabino-heptonate 7-phosphate. Phosphoenolpyruvate + D-Erythrose 4-phosphate + H2O <=> 2-Dehydro-3-deoxy-D-arabino-heptonate 7-phosphate + Orthophosphate (R01826, EC 2.5.1.54). Catalysed by 3-deoxy-7-phosphoheptulonate synthase: PT7_1535.
Step 2: 2-Dehydro-3-deoxy-D-arabino-heptonate 7-phosphate => 3-Dehydroquinate. 2-Dehydro-3-deoxy-D-arabino-heptonate 7-phosphate <=> 3-Dehydroquinate + Orthophosphate (R03083, EC 4.2.3.4). Catalysed by 3-dehydroquinate synthase: PT7_2850.
Step 3: 3-Dehydroquinate => 3-Dehydroshikimate. 3-Dehydroquinate <=> 3-Dehydroshikimate + H2O (R03084, EC 4.2.1.10). Catalysed by 3-dehydroquinate dehydratase II: PT7_3511.
Step 4: 3-Dehydroshikimate => Shikimate. Shikimate + NADP+ <=> 3-Dehydroshikimate + NADPH + H+ (R02413, EC 1.1.1.25). Catalysed by shikimate dehydrogenase: PT7_3505.
Step 5: Shikimate => Shikimate 3-phosphate. ATP + Shikimate <=> ADP + Shikimate 3-phosphate (R02412, EC 2.7.1.71). Catalysed by shikimate kinase: PT7_2851.
Step 6: Shikimate 3-phosphate => 5-O-(1-Carboxyvinyl)-3-phosphoshikimate. Phosphoenolpyruvate + Shikimate 3-phosphate <=> Orthophosphate + 5-O-(1-Carboxyvinyl)-3-phosphoshikimate (R03460, EC 2.5.1.19). Catalysed by 3-phosphoshikimate 1-carboxyvinyltransferase: PT7_1487.
Step 7: 5-O-(1-Carboxyvinyl)-3-phosphoshikimate => Chorismate. 5-O-(1-Carboxyvinyl)-3-phosphoshikimate <=> Chorismate + Orthophosphate (R01714, EC 4.2.3.5). Catalysed by chorismate synthase: PT7_1294.

## Reaction sequence 4
Step 1: Chorismate => Anthranilate. Chorismate + Ammonia <=> Anthranilate + Pyruvate + H2O (R00985, EC 4.1.3.27). Catalysed by anthranilate synthase component I: PT7_2533; anthranilate synthase component II: PT7_2534. Alternatively: Chorismate + L-Glutamine <=> Anthranilate + Pyruvate + L-Glutamate (R00986, EC 4.1.3.27). Catalysed by anthranilate synthase component I: PT7_2533; anthranilate synthase component II: PT7_2534.
Step 2: Anthranilate => N-(5-Phospho-D-ribosyl)anthranilate. N-(5-Phospho-D-ribosyl)anthranilate + Diphosphate <=> Anthranilate + 5-Phospho-alpha-D-ribose 1-diphosphate (R01073, EC 2.4.2.18). Catalysed by anthranilate phosphoribosyltransferase: PT7_2535.
Step 3: N-(5-Phospho-D-ribosyl)anthranilate <=> 1-(2-Carboxyphenylamino)-1-deoxy-D-ribulose 5-phosphate (R03509, EC 5.3.1.24). Catalysed by phosphoribosylanthranilate isomerase: PT7_1283.
Step 4: 1-(2-Carboxyphenylamino)-1-deoxy-D-ribulose 5-phosphate => Indoleglycerol phosphate. 1-(2-Carboxyphenylamino)-1-deoxy-D-ribulose 5-phosphate <=> Indoleglycerol phosphate + CO2 + H2O (R03508, EC 4.1.1.48). Catalysed by indole-3-glycerol phosphate synthase: PT7_2536.
Step 5: Indoleglycerol phosphate => L-Tryptophan. L-Serine + Indoleglycerol phosphate <=> L-Tryptophan + D-Glyceraldehyde 3-phosphate + H2O (R02722, EC 4.2.1.20). Catalysed by tryptophan synthase alpha chain: PT7_1711; tryptophan synthase beta chain: PT7_1712.

## Reaction sequence 5 (genes listed for only part of it)
Step 1: 5-Phospho-alpha-D-ribose 1-diphosphate => 1-(5-Phospho-D-ribosyl)-ATP. 1-(5-Phospho-D-ribosyl)-ATP + Diphosphate <=> ATP + 5-Phospho-alpha-D-ribose 1-diphosphate (R01071, EC 2.4.2.17). Catalysed by ATP phosphoribosyltransferase: PT7_3122; ATP phosphoribosyltransferase regulatory subunit: PT7_1391.
Step 2: 1-(5-Phospho-D-ribosyl)-ATP => Phosphoribosyl-AMP. 1-(5-Phospho-D-ribosyl)-ATP + H2O <=> Phosphoribosyl-AMP + Diphosphate (R04035, EC 3.6.1.31). Catalysed by phosphoribosyl-ATP pyrophosphohydrolase: PT7_3115.
Step 3: Phosphoribosyl-AMP => 5-(5-Phospho-D-ribosylaminoformimino)-1-(5-phosphoribosyl)-imidazole-4-carboxamide. Phosphoribosyl-AMP + H2O <=> 5-(5-Phospho-D-ribosylaminoformimino)-1-(5-phosphoribosyl)-imidazole-4-carboxamide (R04037, EC 3.5.4.19). Catalysed by phosphoribosyl-AMP cyclohydrolase: PT7_3116.
Step 4: 5-(5-Phospho-D-ribosylaminoformimino)-1-(5-phosphoribosyl)-imidazole-4-carboxamide <=> N-(5'-Phospho-D-1'-ribulosylformimino)-5-amino-1-(5''-phospho-D-ribosyl)-4-imidazolecarboxamide (R04640, EC 5.3.1.16). Catalysed by phosphoribosylformimino-5-aminoimidazole carboxamide ribotide isomerase: PT7_3118.
Step 5: N-(5'-Phospho-D-1'-ribulosylformimino)-5-amino-1-(5''-phospho-D-ribosyl)-4-imidazolecarboxamide => D-erythro-1-(Imidazol-4-yl)glycerol 3-phosphate. N-(5'-Phospho-D-1'-ribulosylformimino)-5-amino-1-(5''-phospho-D-ribosyl)-4-imidazolecarboxamide + L-Glutamine <=> D-erythro-1-(Imidazol-4-yl)glycerol 3-phosphate + 1-(5'-Phosphoribosyl)-5-amino-4-imidazolecarboxamide + L-Glutamate (R04558, EC 4.3.2.10). Catalysed by imidazole glycerol-phosphate synthase subunit HisF: PT7_3117; imidazole glycerol-phosphate synthase subunit HisH: PT7_3119.
Step 6: D-erythro-1-(Imidazol-4-yl)glycerol 3-phosphate => 3-(Imidazol-4-yl)-2-oxopropyl phosphate. D-erythro-1-(Imidazol-4-yl)glycerol 3-phosphate <=> 3-(Imidazol-4-yl)-2-oxopropyl phosphate + H2O (R03457, EC 4.2.1.19). Catalysed by imidazoleglycerol-phosphate dehydratase: PT7_3120.
Step 7: 3-(Imidazol-4-yl)-2-oxopropyl phosphate => L-Histidinol phosphate. Reaction R03243.
Step 8: L-Histidinol phosphate => L-Histidinol. Reaction R03013.
Step 9: L-Histidinol => L-Histidinal. L-Histidinol + NAD+ <=> L-Histidinal + NADH + H+ (R03012, EC 1.1.1.23). Catalysed by histidinol dehydrogenase: PT7_3121.
Step 10: L-Histidinal => L-Histidine. L-Histidinal + H2O + NAD+ <=> L-Histidine + NADH + H+ (R01163, EC 1.1.1.23). Catalysed by histidinol dehydrogenase: PT7_3121.

## Reaction sequence 6
Step 1: L-Glutamate => N-Acetyl-L-glutamate. Acetyl-CoA + L-Glutamate <=> CoA + N-Acetyl-L-glutamate (R00259, EC 2.3.1.1). Catalysed by glutamate N-acetyltransferase / amino-acid N-acetyltransferase: PT7_3488; amino-acid N-acetyltransferase: PT7_0501; N-acetylglutamate synthase: PT7_3588.
Step 2: N-Acetyl-L-glutamate => N-Acetyl-L-glutamate 5-phosphate. ATP + N-Acetyl-L-glutamate <=> ADP + N-Acetyl-L-glutamate 5-phosphate (R02649, EC 2.7.2.8). Catalysed by acetylglutamate kinase: PT7_3331.
Step 3: N-Acetyl-L-glutamate 5-phosphate => N-Acetyl-L-glutamate 5-semialdehyde. N-Acetyl-L-glutamate 5-semialdehyde + Orthophosphate + NADP+ <=> N-Acetyl-L-glutamate 5-phosphate + NADPH + H+ (R03443, EC 1.2.1.38). Catalysed by N-acetyl-gamma-glutamyl-phosphate reductase: PT7_3534.
Step 4: N-Acetyl-L-glutamate 5-semialdehyde => N-Acetylornithine. N-Acetylornithine + 2-Oxoglutarate <=> N-Acetyl-L-glutamate 5-semialdehyde + L-Glutamate (R02283, EC 2.6.1.11). Catalysed by acetylornithine/N-succinyldiaminopimelate aminotransferase: PT7_2984.
Step 5: N-Acetylornithine => L-Ornithine. N-Acetylornithine + H2O <=> Acetate + L-Ornithine (R00669, EC 3.5.1.16). Catalysed by acetylornithine deacetylase: PT7_0152. Alternatively: N-Acetylornithine + L-Glutamate <=> L-Ornithine + N-Acetyl-L-glutamate (R02282, EC 2.3.1.35). Catalysed by glutamate N-acetyltransferase / amino-acid N-acetyltransferase: PT7_3488.

## Reaction sequence 7
Step 1: Glycerone phosphate <=> D-Glyceraldehyde 3-phosphate. D-Glyceraldehyde 3-phosphate <=> Glycerone phosphate (R01015, EC 5.3.1.1). Catalysed by triosephosphate isomerase (TIM): PT7_1849.
Step 2: D-Glyceraldehyde 3-phosphate <=> 3-Phospho-D-glyceroyl phosphate. D-Glyceraldehyde 3-phosphate + Orthophosphate + NAD+ <=> 3-Phospho-D-glyceroyl phosphate + NADH + H+ (R01061, EC 1.2.1.12). Catalysed by glyceraldehyde 3-phosphate dehydrogenase (phosphorylating): PT7_2049.
Step 3: 3-Phospho-D-glyceroyl phosphate <=> 3-Phospho-D-glycerate. ATP + 3-Phospho-D-glycerate <=> ADP + 3-Phospho-D-glyceroyl phosphate (R01512, EC 2.7.2.3). Catalysed by phosphoglycerate kinase: PT7_2048.
Step 4: 3-Phospho-D-glycerate <=> 2-Phospho-D-glycerate. 2-Phospho-D-glycerate <=> 3-Phospho-D-glycerate (R01518, EC 5.4.2.11). Catalysed by 2,3-bisphosphoglycerate-dependent phosphoglycerate mutase: PT7_3327; 2,3-bisphosphoglycerate-dependent phosphoglycerate mutase: PT7_0102.
Step 5: 2-Phospho-D-glycerate <=> Phosphoenolpyruvate. 2-Phospho-D-glycerate <=> Phosphoenolpyruvate + H2O (R00658, EC 4.2.1.11). Catalysed by enolase 1/2/3: PT7_1654.
Step 6: Phosphoenolpyruvate => Pyruvate. ATP + Pyruvate <=> ADP + Phosphoenolpyruvate (R00200, EC 2.7.1.40). Catalysed by pyruvate kinase: PT7_1561.

## Reaction sequence 8
Step 1: L-Aspartate => 4-Phospho-L-aspartate. Reaction R00480 (PT7_0215), as in step 1 of reaction sequence 1.
Step 2: 4-Phospho-L-aspartate => L-Aspartate 4-semialdehyde. Reaction R02291 (PT7_1288), as in step 2 of reaction sequence 1.
Step 3: L-Aspartate 4-semialdehyde => L-Homoserine. L-Homoserine + NAD+ <=> L-Aspartate 4-semialdehyde + NADH + H+ (R01773, EC 1.1.1.3). Catalysed by homoserine dehydrogenase: PT7_0475. Alternatively: L-Homoserine + NADP+ <=> L-Aspartate 4-semialdehyde + NADPH + H+ (R01775, EC 1.1.1.3). Catalysed by homoserine dehydrogenase: PT7_0475.
Step 4: L-Homoserine => O-Phospho-L-homoserine. ATP + L-Homoserine <=> ADP + O-Phospho-L-homoserine (R01771, EC 2.7.1.39). Catalysed by homoserine kinase type II: PT7_1303.
Step 5: O-Phospho-L-homoserine => L-Threonine. O-Phospho-L-homoserine + H2O <=> L-Threonine + Orthophosphate (R01466, EC 4.2.3.1). Catalysed by threonine synthase: PT7_0476.

## Reaction sequence 9
Step 1: D-Fructose 6-phosphate + D-Glyceraldehyde 3-phosphate <=> D-Erythrose 4-phosphate + D-Xylulose 5-phosphate (R01067, EC 2.2.1.1). Catalysed by transketolase: PT7_3272, PT7_3273.
Step 2: D-Erythrose 4-phosphate + D-Fructose 6-phosphate <=> Sedoheptulose 7-phosphate + D-Glyceraldehyde 3-phosphate. Sedoheptulose 7-phosphate + D-Glyceraldehyde 3-phosphate <=> D-Erythrose 4-phosphate + D-Fructose 6-phosphate (R08575, EC 2.2.1.2). Catalysed by transaldolase: PT7_0098.
Step 3: Sedoheptulose 7-phosphate + D-Glyceraldehyde 3-phosphate <=> D-Ribose 5-phosphate + D-Xylulose 5-phosphate (R01641, EC 2.2.1.1). Catalysed by transketolase: PT7_3272, PT7_3273.
Step 4: D-Xylulose 5-phosphate <=> D-Ribulose 5-phosphate. D-Ribulose 5-phosphate <=> D-Xylulose 5-phosphate (R01529, EC 5.1.3.1). Catalysed by ribulose-phosphate 3-epimerase: PT7_2531.
Step 5: D-Ribulose 5-phosphate <=> D-Ribose 5-phosphate. D-Ribose 5-phosphate <=> D-Ribulose 5-phosphate (R01056, EC 5.3.1.6). Catalysed by ribose 5-phosphate isomerase A: PT7_0491.

## Reaction sequence 10
Step 1: Chorismate <=> Prephenate (R01715, EC 5.4.99.5). Catalysed by chorismate mutase / prephenate dehydratase: PT7_1490.
Step 2: Prephenate => Phenylpyruvate. Prephenate <=> Phenylpyruvate + H2O + CO2 (R01373, EC 4.2.1.51, 4.2.1.91). Catalysed by cyclohexadienyl dehydratase: PT7_0948; chorismate mutase / prephenate dehydratase: PT7_1490.
Step 3: Phenylpyruvate => L-Phenylalanine. L-Phenylalanine + 2-Oxoglutarate <=> Phenylpyruvate + L-Glutamate (R00694, EC 2.6.1.57). Catalysed by aromatic-amino-acid transaminase: PT7_0737.

## Reaction sequence 11
Step 1: Chorismate => Prephenate. Reaction R01715 (PT7_1490), as in step 1 of reaction sequence 10.
Step 2: Prephenate => 3-(4-Hydroxyphenyl)pyruvate. Prephenate + NAD+ <=> 3-(4-Hydroxyphenyl)pyruvate + CO2 + NADH + H+ (R01728, EC 1.3.1.12). Catalysed by prephenate dehydrogenase: PT7_1488.
Step 3: 3-(4-Hydroxyphenyl)pyruvate => L-Tyrosine. L-Tyrosine + 2-Oxoglutarate <=> 3-(4-Hydroxyphenyl)pyruvate + L-Glutamate (R00734, EC 2.6.1.57). Catalysed by aromatic-amino-acid transaminase: PT7_0737.

## Reaction sequence 12
Step 1: Oxaloacetate + Acetyl-CoA => Citrate. Citrate + CoA <=> Acetyl-CoA + H2O + Oxaloacetate (R00351, EC 2.3.3.1, 2.3.3.5). Catalysed by citrate synthase: PT7_0425, PT7_2249, PT7_2935; 2-methylcitrate synthase: PT7_0414.
Step 2: Citrate => Isocitrate. Citrate <=> cis-Aconitate + H2O (R01325, EC 4.2.1.3). Catalysed by aconitate hydratase: PT7_2612; aconitate hydratase 2 / 2-methylisocitrate dehydratase: PT7_0408. Then: Isocitrate <=> cis-Aconitate + H2O (R01900, EC 4.2.1.3). Catalysed by aconitate hydratase: PT7_2612; aconitate hydratase 2 / 2-methylisocitrate dehydratase: PT7_0408. Alternatively: Citrate <=> Isocitrate (R01324, EC 4.2.1.3). Catalysed by aconitate hydratase: PT7_2612; aconitate hydratase 2 / 2-methylisocitrate dehydratase: PT7_0408.
Step 3: Isocitrate => 2-Oxoglutarate. Isocitrate + NADP+ <=> Oxalosuccinate + NADPH + H+ (R01899, EC 1.1.1.42). Catalysed by isocitrate dehydrogenase: PT7_1922. Then: Oxalosuccinate <=> 2-Oxoglutarate + CO2 (R00268, EC 1.1.1.42). Catalysed by isocitrate dehydrogenase: PT7_1922. Alternatively: Isocitrate + NADP+ <=> 2-Oxoglutarate + CO2 + NADPH + H+ (R00267, EC 1.1.1.42). Catalysed by isocitrate dehydrogenase: PT7_1922.

## Reaction sequence 13
Step 1: L-Glutamate => L-Glutamyl 5-phosphate. ATP + L-Glutamate <=> ADP + L-Glutamyl 5-phosphate (R00239, EC 2.7.2.11). Catalysed by glutamate 5-kinase: PT7_3482.
Step 2: L-Glutamyl 5-phosphate => L-Glutamate 5-semialdehyde. L-Glutamate 5-semialdehyde + Orthophosphate + NADP+ <=> L-Glutamyl 5-phosphate + NADPH + H+ (R03313, EC 1.2.1.41). Catalysed by glutamate-5-semialdehyde dehydrogenase: PT7_1645.
Step 3: L-Glutamate 5-semialdehyde => (S)-1-Pyrroline-5-carboxylate. L-Glutamate 5-semialdehyde <=> (S)-1-Pyrroline-5-carboxylate + H2O (R03314). Non-enzymatic.
Step 4: (S)-1-Pyrroline-5-carboxylate => L-Proline. L-Proline + NADP+ <=> (S)-1-Pyrroline-5-carboxylate + NADPH + H+ (R01251, EC 1.5.1.2). Catalysed by pyrroline-5-carboxylate reductase: PT7_1177.

## Reaction sequence 14
Step 1: Carbamoyl phosphate + L-Ornithine => L-Citrulline. Carbamoyl phosphate + L-Ornithine <=> Orthophosphate + L-Citrulline (R01398, EC 2.1.3.3). Catalysed by ornithine carbamoyltransferase: PT7_0683.
Step 2: L-Citrulline + L-Aspartate => N-(L-Arginino)succinate. ATP + L-Citrulline + L-Aspartate <=> AMP + Diphosphate + N-(L-Arginino)succinate (R01954, EC 6.3.4.5). Catalysed by argininosuccinate synthase: PT7_0682.
Step 3: N-(L-Arginino)succinate => L-Arginine + Fumarate. N-(L-Arginino)succinate <=> Fumarate + L-Arginine (R01086, EC 4.3.2.1). Catalysed by argininosuccinate lyase: PT7_0976.

## Reaction sequence 15 (genes listed for only part of it)
Step 1: L-Aspartate => 4-Phospho-L-aspartate. Reaction R00480 (PT7_0215), as in step 1 of reaction sequence 1.
Step 2: 4-Phospho-L-aspartate => L-Aspartate 4-semialdehyde. Reaction R02291 (PT7_1288), as in step 2 of reaction sequence 1.
Step 3: L-Aspartate 4-semialdehyde => L-Homoserine. Reaction R01773 (PT7_0475), as in step 3 of reaction sequence 8. Alternatively: Reaction R01775 (PT7_0475), as in step 3 of reaction sequence 8.
Step 4: L-Homoserine => O-Succinyl-L-homoserine. Succinyl-CoA + L-Homoserine <=> CoA + O-Succinyl-L-homoserine (R01777, EC 2.3.1.46). Catalysed by homoserine O-acetyltransferase/O-succinyltransferase: PT7_2404.
Step 5: O-Succinyl-L-homoserine => L-Cystathionine. Reaction R03260.
Step 6: From the product of step 3: L-Homoserine => O-Phospho-L-homoserine. Reaction R01771 (PT7_1303), as in step 4 of reaction sequence 8.
Step 7: O-Phospho-L-homoserine => L-Cystathionine. Reaction R13363.
Step 8: L-Cystathionine => L-Homocysteine. Reaction R01286.
Step 9: L-Homocysteine => L-Methionine. 5-Methyltetrahydrofolate + L-Homocysteine <=> Tetrahydrofolate + L-Methionine (R00946, EC 2.1.1.13). Catalysed by 5-methyltetrahydrofolate--homocysteine methyltransferase: PT7_3398. Alternatively: 5-Methyltetrahydropteroyltri-L-glutamate + L-Homocysteine <=> Tetrahydropteroyltri-L-glutamate + L-Methionine (R04405, EC 2.1.1.14). Catalysed by 5-methyltetrahydropteroyltriglutamate--homocysteine methyltransferase: PT7_1349.

## Reaction sequence 16 (genes listed for only part of it)
Step 1: 3-Phospho-D-glycerate <=> 3-Phosphonooxypyruvate. Reaction R01513.
Step 2: 3-Phosphonooxypyruvate <=> O-Phospho-L-serine. O-Phospho-L-serine + 2-Oxoglutarate <=> 3-Phosphonooxypyruvate + L-Glutamate (R04173, EC 2.6.1.52). Catalysed by phosphoserine aminotransferase: PT7_1491.
Step 3: O-Phospho-L-serine => L-Serine. O-Phospho-L-serine + H2O <=> L-Serine + Orthophosphate (R00582, EC 3.1.3.3). Catalysed by phosphoserine phosphatase: PT7_1749.

## Further reactions
- N-Acetyl-L-citrulline => L-Citrulline. N-Acetyl-L-citrulline + H2O <=> Acetate + L-Citrulline (R09107, EC 3.5.1.16). Catalysed by acetylornithine deacetylase: PT7_0152.
- L-2-Amino-6-oxoheptanedioate => meso-2,6-Diaminoheptanedioate. meso-2,6-Diaminoheptanedioate + NADP+ + H2O <=> L-2-Amino-6-oxoheptanedioate + Ammonia + NADPH + H+ (R02755, EC 1.4.1.16). Catalysed by diaminopimelate dehydrogenase: PT7_3660.
- L-Threonine => 2-Oxobutanoate. L-Threonine <=> 2-Oxobutanoate + Ammonia (R00996, EC 4.3.1.19). Catalysed by threonine dehydratase: PT7_3356.
- L-Methionine => S-Adenosyl-L-methionine. Orthophosphate + Diphosphate + S-Adenosyl-L-methionine <=> ATP + L-Methionine + H2O (R00177, EC 2.5.1.6). Catalysed by S-adenosylmethionine synthetase: PT7_2553.
- S-Adenosyl-L-homocysteine => S-Ribosyl-L-homocysteine. S-Adenosyl-L-homocysteine + H2O <=> S-Ribosyl-L-homocysteine + Adenine (R00194, EC 3.2.2.9). Catalysed by adenosylhomocysteine nucleosidase: PT7_1205.
- D-Fructose 1,6-bisphosphate <=> D-Glyceraldehyde 3-phosphate. D-Fructose 1,6-bisphosphate <=> Glycerone phosphate + D-Glyceraldehyde 3-phosphate (R01068, EC 4.1.2.13). Catalysed by fructose-bisphosphate aldolase, class II: PT7_2046.
- D-erythro-3-Methylmalate => 2-Oxobutanoate. 2-Oxobutanoate + CO2 + NADH + H+ <=> D-erythro-3-Methylmalate + NAD+ (R00994, EC 1.1.1.85). Catalysed by 3-isopropylmalate dehydrogenase: PT7_1289.
- Prephenate => L-Arogenate. Oxaloacetate + L-Arogenate <=> L-Aspartate + Prephenate (R01731, EC 2.6.1.57). Catalysed by aromatic-amino-acid transaminase: PT7_0737.
- L-Arogenate => L-Phenylalanine. L-Arogenate <=> L-Phenylalanine + H2O + CO2 (R00691, EC 4.2.1.51, 4.2.1.91). Catalysed by cyclohexadienyl dehydratase: PT7_0948; chorismate mutase / prephenate dehydratase: PT7_1490.
- L-Serine => O-Acetyl-L-serine. L-Serine + Acetyl-CoA <=> O-Acetyl-L-serine + CoA (R00586, EC 2.3.1.30). Catalysed by serine O-acetyltransferase: PT7_0820.
- D-Ribose 5-phosphate => 5-Phospho-alpha-D-ribose 1-diphosphate. ATP + D-Ribose 5-phosphate <=> AMP + 5-Phospho-alpha-D-ribose 1-diphosphate (R01049, EC 2.7.6.1). Catalysed by ribose-phosphate pyrophosphokinase: PT7_2122.
- L-Aspartate 4-semialdehyde => L-2,4-Diaminobutanoate. L-Glutamate + L-Aspartate 4-semialdehyde <=> 2-Oxoglutarate + L-2,4-Diaminobutanoate (R06977, EC 2.6.1.76). Catalysed by diaminobutyrate-2-oxoglutarate transaminase: PT7_1542.
- 3-Methyl-2-oxobutanoic acid => alpha-Isopropylmalate. alpha-Isopropylmalate + CoA <=> Acetyl-CoA + 3-Methyl-2-oxobutanoic acid + H2O (R01213, EC 2.3.3.13). Catalysed by 2-isopropylmalate synthase: PT7_3062.
- (2R,3S)-3-Isopropylmalate => 4-Methyl-2-oxopentanoate. (2R,3S)-3-Isopropylmalate + NAD+ <=> 4-Methyl-2-oxopentanoate + CO2 + NADH + H+ (R10052, EC 1.1.1.85). Catalysed by 3-isopropylmalate dehydrogenase: PT7_1289.
- L-Glutamate => L-Glutamine. ATP + L-Glutamate + Ammonia <=> ADP + Orthophosphate + L-Glutamine (R00253, EC 6.3.1.2). Catalysed by glutamine synthetase: PT7_1194.
- L-Glutamine => L-Glutamate. 2 L-Glutamate + NADP+ <=> L-Glutamine + 2-Oxoglutarate + NADPH + H+ (R00114, EC 1.4.1.13). Catalysed by glutamate synthase (NADPH) large chain: PT7_3136; glutamate synthase (NADPH) small chain: PT7_3135.
- Glycine <=> L-Serine. 5,10-Methylenetetrahydrofolate + Glycine + H2O <=> Tetrahydrofolate + L-Serine (R00945, EC 2.1.2.1). Catalysed by glycine hydroxymethyltransferase: PT7_3541.
- L-Serine => Pyruvate. L-Serine <=> Pyruvate + Ammonia (R00220, EC 4.3.1.17, 4.3.1.19). Catalysed by L-serine dehydratase: PT7_1257; threonine dehydratase: PT7_3356.
- (S)-1-Pyrroline-5-carboxylate => L-Proline. L-Proline + NAD+ <=> (S)-1-Pyrroline-5-carboxylate + NADH + H+ (R01248, EC 1.5.1.2). Catalysed by pyrroline-5-carboxylate reductase: PT7_1177.
- O-Acetyl-L-serine => S-Sulfo-L-cysteine. O-Acetyl-L-serine + Thiosulfate <=> S-Sulfo-L-cysteine + Acetate (R03132, EC 2.5.1.144). Catalysed by S-sulfo-L-cysteine synthase (O-acetyl-L-serine-dependent): PT7_1478.
- L-Histidinol => L-Histidine. L-Histidinol + 2 NAD+ + H2O <=> L-Histidine + 2 NADH + 2 H+ (R01158, EC 1.1.1.23). Catalysed by histidinol dehydrogenase: PT7_3121.
- L-Leucine <=> 4-Methyl-2-oxopentanoate. L-Leucine + 2-Oxoglutarate <=> 4-Methyl-2-oxopentanoate + L-Glutamate (R01090, EC 2.6.1.42). Catalysed by branched-chain amino acid aminotransferase: PT7_1992.

Name of this pathway: Biosynthesis of amino acids - Pusillimonas sp. T7-7
KEGG pathway put01230
Class: Pathway map

This map presents a modular architecture of the biosynthesis pathways of twenty amino acids, which may be viewed as consisting of the core part and its extensions. The core part is the KEGG module for conversion of three-carbon compounds from glyceraldehyde-3P to pyruvate, together with the pathways around serine and glycine. This KEGG module is the most conserved one in the KEGG MODULE database and is found in almost all the completely sequenced genomes. The extensions are the pathways containing the reaction modules RM001, RM033, RM032, and RM002 for biosynthesis of branched-chain amino acids (left) and basic amino acids (bottom), and the pathways for biosynthesis of histidine and aromatic amino acids (top right). It is interesting to note that the so-called essential amino acids that cannot be synthesized in human and other organisms generally appear in these extensions. Furthermore, the bottom extension of basic amino acids appears to be most divergent containing multiple pathways for lysine biosynthesis and multiple gene sets for arginine biosynthesis.

## Modules complete in this genome
- Lysine biosynthesis, DAP dehydrogenase pathway, aspartate => lysine (M00526)
- Valine/isoleucine biosynthesis, pyruvate => valine / 2-oxobutanoate => isoleucine (M00019)
- Shikimate pathway, phosphoenolpyruvate + erythrose-4P => chorismate (M00022)
- Tryptophan biosynthesis, chorismate => tryptophan (M00023)
- Phenylalanine biosynthesis, chorismate => phenylpyruvate => phenylalanine (M00024)
- Tyrosine biosynthesis, chorismate => HPP => tyrosine (M00025)
- Histidine biosynthesis, PRPP => histidine (M00026)
- Ornithine biosynthesis, glutamate => ornithine (M00028)
- Ectoine biosynthesis, aspartate => ectoine (M00033)
- Citrate cycle, first carbon oxidation, oxaloacetate => 2-oxoglutarate (M00010)
- Glycolysis, core module involving three-carbon compounds (M00002)
- PRPP biosynthesis, ribose-5P => PRPP (M00005)
- Pentose phosphate pathway, non-oxidative phase, fructose-6P => ribose-5P (M00007)
- Proline biosynthesis, glutamate => proline (M00015)
- Lysine biosynthesis, succinyl-DAP pathway, aspartate => lysine (M00016)
- Threonine biosynthesis, aspartate => homoserine => threonine (M00018)
- Isoleucine biosynthesis, threonine => 2-oxobutanoate => isoleucine (M00570)
- Leucine biosynthesis, 2-oxoisovalerate => 2-oxoisocaproate (M00432)
- Arginine biosynthesis, ornithine => arginine (M00844)
